Gut microbiome atlas model msp_0299: Exchange and demand reactions
Organism: [Eubacterium] ramulus (metagenomic species pangenome msp_0299)
139 reactions.

Boundary reactions, boundary, both ways: Cl-; Cu2+; Mg; Ca2+; H2O; H2; Fe2+; fe3; L-Alanine; L-Arginine; L-Asparagine; L-Aspartate; L-Cysteine; L-Glutamate; L-Glutamine; L-Histidine; L-Isoleucine; L-Leucine; L-Lysine; L-Methionine; L-Phenylalanine; L-Threonine; L-Tryptophan; L-Tyrosine; L-Valine; Glycine; L-Proline; Mn2+; Co2+; Folate; H+; Zn2+; L-Serine.
Boundary reactions, boundary, enters the system: Sulfate; Phosphate; D-Glucose; Adenosine; AMP; Deoxyadenosine; Deoxycytidine; D-Ribose; Heme; HYXN; Inosine; LACT; L-Arabinose; Maltose; Niacin; Pyridoxal; Riboflavin; Sucrose; Uracil; Uridine; PAN; D-Fructose; D-Mannose; beta D-Galactose; Starch; Melibiose; Sulfite; N2.
Boundary reactions, boundary, leaves the system: NH3; Biomass; Butyrate; D-Lactate; Ethanol; Formate; L-Lactate; Propionate; CO2; Acetate; Succinate; (S,S)-2,3-Butanediol; H2S; Acetaldehyde; Choline; Acetoacetate; Formaldehyde; Fumarate; indol; Isovaleric acid.
Boundary reactions, boundary, closed by default: Nitrite; O2; Allantoin; Amylotriose; BIOT; Cytidine; Cytosine; D-Alanine; Deoxyguanosine; Deoxyinosine; Deoxyuridine; GLUM; Glycerol; GSH; Guanine; Homocysteine; L-Inositol; Ornithine; PPi; XAN; (R)-3-Hydroxybutanoate; 5'-Deoxyadenosine; Calomide; Cbl; Citrate; Cys-Gly; Dulcose; Glycolaldehyde; Maltohexaose; Methanol; N-Acetyl-D-glucosamine; PM; Putrescine; Sorbitol; Spermidine; Taurine; Thiamin; Oxidized glutathione; Adenine; Nicotinamide; D-Glutamate; N-Acetyl-D-mannosamine; Siroheme; Selenate; Menaquinone 7; 2-Demethylmenaquinone 8; Menaquinone 8; Ubiquinone-8; ABEE; Neu5Ac; Nicotinamide ribonucleotide; 1,2-Diacyl-sn-glycerol dioctadecanoyl; D-Mannitol; L-Fucose; Arabinan; Amylose; Melitose; H2O2.